3-hydroxypropanoate cycle in an organism or community that the file does not name
Subsystem of 2775506928_genes (wtscott31/megasphaera-mjr8396c-gem), a genome-scale metabolic model of an organism or community that the file does not name. It holds 10 reactions and 4 genes.

- L-Malate + Succinyl-CoA ⇌ Succinate + Malyl-CoA in the cytosol. succinyl-CoA:malate CoA-transferase (EC 2.8.3.22, 2.8.3.20), encoded by 2776381232.
- H+ + Succinyl-CoA + Itaconate ⇌ Succinate + Itaconyl-CoA in the cytosol. Succinyl-CoA:citramalate CoA-transferase (EC 2.8.3.22, 2.8.3.20), encoded by 2776381232.
- H+ + Succinyl-CoA + Citramalate ⇌ Succinate + Citramalyl-CoA in the cytosol. Succinyl-CoA:citramalate CoA-transferase (EC 2.8.3.22, 2.8.3.20), encoded by 2776381232.
- H+ + Succinyl-CoA + S-Citramalate ⇌ Succinate + L-Citramalyl-CoA in the cytosol. Succinyl-CoA:citramalate CoA-transferase (EC 2.8.3.22, 2.8.3.20), encoded by 2776381232.
- ATP + H2CO3 + Propionyl-CoA → Phosphate + H+ + ADP + D-methylmalonyl-CoA in the cytosol. Propanoyl-CoA:carbon-dioxide ligase (ADP-forming) (EC 6.4.1.3), encoded by 2776383247.
- 3-Hydroxypropanoyl-CoA ⇌ H2O + Acrylyl-CoA in the cytosol. 3-Hydroxypropionyl-CoA hydro-lyase (EC 4.2.1.116), encoded by 2776381616.
- Acetyl-CoA + carboxybiotin → Malonyl-CoA + BIOT in the cytosol. Acetyl-CoA carbon-dioxide ligase (EC 2.1.3.15), no gene assigned.
- 4 H+ + ATP + H2CO3 + Butyryl-CoA → Phosphate + ADP + Ethylmalonyl-CoA in the cytosol. butanoyl-CoA:carbon-dioxide ligase (ADP-forming) (EC 6.4.1.3), encoded by 2776383247.
- ATP + H2CO3 + Holo-[carboxylase] → Phosphate + H+ + ADP + Carboxybiotin-carboxyl-carrier protein in the cytosol. biotin-carboxyl-carrier-protein:carbon-dioxide ligase (ADP-forming) (EC 6.3.4.14), encoded by 2776382307.
- Acetyl-CoA + Carboxybiotin-carboxyl-carrier protein → Malonyl-CoA + Holo-[carboxylase] in the cytosol. Acetyl-CoA:carbon-dioxide ligase (ADP-forming) (EC 2.1.3.15), no gene assigned.